De Novo Triacylglycerol Biosynthesis TG(18:4(6Z,9Z,12Z,15Z)/20:4(5Z,8Z,11Z,14Z)/22:5(4Z,7Z,10Z,13Z,16Z)) (SMP0076111, PW077127)

Organism: Bos taurus
Category: Metabolic

Description:
A triglyceride (TG, triacylglycerol, TAG, or triacylglyceride) is an ester derived from glycerol and three fatty acids. Triglycerides are the main constituents of body fat in humans and other animals, as well as vegetable fat. They are also present in the blood to enable the bidirectional transference of adipose fat and blood glucose from the liver, and are a major component of human skin oils (Wikipedia). De novo biosynthesis of triglycerides is also known as the phosphatidic acid pathway, and it is mainly associated with the liver and adipose tissue. All membrane-localized enzymes are coloured dark green in the image. First, dihydroxyacetone phosphate (or glycerone phosphate) from glycolysis is used by the cytosolic enzyme glycerol-3-phosphate dehydrogenase [NAD(+)] to synthesize sn-glycerol 3-phosphate. Second, the mitochondrial outer membrane enzyme glycerol-3-phosphate acyltransferase esterifies an acyl-group to the sn-1 position of sn-glycerol 3-phosphate to form 1-acyl-sn-glycerol 3-phosphate (lysophosphatidic acid or LPA). The next three steps are localized to the endoplasmic reticulum membrane. The enzyme 1-acyl-sn-glycerol-3-phosphate acyltransferase converts LPA into phosphatidic acid (1,2-diacyl-sn-glycerol 3-phosphate) by esterifying an acyl-group to the sn-2 position of the glycerol backbone. Next, magnesium-dependent phosphatidate phosphatase catalyzes the conversion of phosphatidic acid into diacylglycerol. Last, the enzyme diacylglycerol O-acyltransferase synthesizes triacylglycerol from diacylglycerol and a fatty acyl-CoA.

Steps:
1. NADH + Dihydroxyacetone phosphate + Hydrogen Ion => NAD + Glycerol 3-phosphate; enzyme: Glycerol-3-phosphate dehydrogenase [NAD(+)], cytoplasmic (GPD1)
2. Glycerol 3-phosphate + Stearidonoyl-CoA => Coenzyme A + LPA(18:4(6Z,9Z,12Z,15Z)/0:0); enzyme: Dihydroxyacetone phosphate acyltransferase (GNPAT)
3. Transport: LPA(18:4(6Z,9Z,12Z,15Z)/0:0) [Mitochondrial Outer Membrane] => LPA(18:4(6Z,9Z,12Z,15Z)/0:0) [Endoplasmic Reticulum Membrane]
4. Arachidonyl-CoA + LPA(18:4(6Z,9Z,12Z,15Z)/0:0) => Coenzyme A + PA(18:4(6Z,9Z,12Z,15Z)/20:4(5Z,8Z,11Z,14Z)); enzyme: 1-acyl-sn-glycerol-3-phosphate acyltransferase alpha (AGPAT1)
5. Water + PA(18:4(6Z,9Z,12Z,15Z)/20:4(5Z,8Z,11Z,14Z)) => DG(18:4(6Z,9Z,12Z,15Z)/20:4(5Z,8Z,11Z,14Z)/0:0) + Phosphate; enzyme: Lipin 1 (LPIN1)
6. Osbondoyl-CoA + DG(18:4(6Z,9Z,12Z,15Z)/20:4(5Z,8Z,11Z,14Z)/0:0) => Coenzyme A + TG(18:4(6Z,9Z,12Z,15Z)/20:4(5Z,8Z,11Z,14Z)/22:5(4Z,7Z,10Z,13Z,16Z)); enzyme: Diacylglycerol O-acyltransferase 1 (DGAT1)

Linked pathways:
Glycolysis via Dihydroxyacetone phosphate

Proteins:
Glycerol-3-phosphate dehydrogenase [NAD(+)], cytoplasmic (GPD1, Q5EA88); Dihydroxyacetone phosphate acyltransferase (GNPAT, A4IF87); Lipin 1 (LPIN1, E1BPE8); Diacylglycerol O-acyltransferase 1 (DGAT1, Q8MK44); 1-acyl-sn-glycerol-3-phosphate acyltransferase alpha (AGPAT1, Q95JH2)

Metabolites:
Arachidonyl-CoA; Coenzyme A; DG(18:4(6Z,9Z,12Z,15Z)/20:4(5Z,8Z,11Z,14Z)/0:0); Dihydroxyacetone phosphate; Glycerol 3-phosphate; Hydrogen Ion; LPA(18:4(6Z,9Z,12Z,15Z)/0:0); NAD; NADH; Osbondoyl-CoA; PA(18:4(6Z,9Z,12Z,15Z)/20:4(5Z,8Z,11Z,14Z)); Phosphate; Stearidonoyl-CoA; TG(18:4(6Z,9Z,12Z,15Z)/20:4(5Z,8Z,11Z,14Z)/22:5(4Z,7Z,10Z,13Z,16Z)); Water